model_modified (SysBioChalmers/EnzymeConstrained_humanModels): Purine metabolism
Organism: Homo sapiens
95 reactions and 136 genes.

1. HMR_3998, EC 3.6.1.5, 3.6.1.6
   ADP + H2O -> AMP + H+ + Pi  (cytosol)
   Genes: ENTPD2 or ENTPD1 or ENTPD3 or CANT1 or ENTPD5 or ENTPD8 or ENTPD4 or ENTPD6
   Evidence: PMID 11278936

2. HMR_4000, EC 4.6.1.1, 4.6.1.2
   ATP -> cAMP + PPi  (cytosol)
   Genes: GUCY1B1 or GUCY2C or ADCY2 or GUCY2F or ADCY7 or ADCY4 or GUCY2D or ADCY3 or ADCY10 or GUCY1A2 or ADCY8 or NPR2 or ADCY9 or GUCY1A1 or ADCY1 or NPR1 or ADCY5 or ADCY6
   Evidence: PMID 10966920, 15659711

3. HMR_4014, EC 3.1.4.17
   cAMP + H2O -> AMP + H+  (cytosol)
   Genes: PDE4A or PDE8A or PDE6C or PDE4C or ENSG00000112541 or PDE8B or PDE4D or PDE1A or PDE1B or PDE11A or PDE6A or PDE6B or IL18BP or PDE5A or PDE6H or PDE3B or PDE1C or PDE6D or PDE9A or PDE7B or PDE3A or PDE4B or PDE6G or PDE2A or PDE7A
   Evidence: PMID 10441464, 11368177, 14604994, 17324123, 3007144

4. HMR_4002, EC 2.7.4.3
   2 ADP <-> AMP + ATP  (cytosol)
   Genes: AK2 or AK6 or AK1 or AK7 or AK3 or AK5 or AK9 or AK4 or AK8 or TAF9
   Evidence: PMID 16798851, 1969292, 211388, 6182143, 6244157

5. HMR_4004, EC 2.7.4.3
   2 ADP <-> AMP + ATP  (mitochondria)
   Genes: AK2 or AK6 or AK1 or AK7 or AK3 or AK5 or AK9 or AK4 or AK8 or TAF9
   Evidence: PMID 16798851, 1969292, 211388, 6182143, 6244157

6. HMR_4010, EC 3.1.3.5
   AMP + H2O -> adenosine + Pi  (cytosol)
   Genes: ACP3 or NT5C2 or NT5C1A or NT5C3A or NT5C or NT5E or NT5C3B or RBAK or NT5C1B or NT5M
   Evidence: PMID 1550832

7. HMR_4012, EC 2.7.1.20, 2.7.1.74
   adenosine + ATP -> ADP + AMP + H+  (cytosol)
   Genes: ADK or DCK
   Evidence: PMID 132087, 3030413, 6315069

8. HMR_4481, EC 3.5.4.4
   adenosine + H2O -> inosine + NH3  (cytosol)
   Genes: ADA2 or ADA
   Evidence: PMID 15016824

9. HMR_4574, EC 2.4.2.1
   inosine + Pi <-> hypoxanthine + ribose-1-phosphate  (cytosol)
   Genes: PNP
   Evidence: PMID 2301, 37803

10. HMR_4418, EC 2.4.2.8
   IMP + PPi <-> hypoxanthine + PRPP  (cytosol)
   Genes: HPRT1
   Evidence: PMID 16861950

11. HMR_4519, EC 1.17.1.4
   H2O + hypoxanthine + NAD+ -> H+ + NADH + xanthine  (cytosol)
   Genes: XDH
   Evidence: PMID 2713424, 8248161

12. HMR_4646, EC 1.17.1.4
   H2O + NAD+ + xanthine -> H+ + NADH + urate  (cytosol)
   Genes: XDH
   Evidence: PMID 11246119, 12632927

13. HMR_6602, EC 1.11.1.7
   H2O2 + urate <-> alloxan + 2 H+ + urea  (cytosol)
   Genes: PRDX6 or EPX or PXDN or PXDNL or LPO
   Evidence: PMID 10600166

14. HMR_4649, EC 1.17.3.2
   H2O + O2 + xanthine -> H2O2 + urate  (cytosol)
   Genes: XDH
   Evidence: PMID 16087479, 1643670, 16756494, 18600557, 8343533

15. HMR_4663, EC 2.4.2.1
   Pi + xanthosine <-> ribose-1-phosphate + xanthine  (cytosol)
   Genes: PNP
   Evidence: PMID 2301, 37803

16. HMR_4651, EC 2.4.2.15, 2.4.2.1
   guanosine + Pi <-> guanine + ribose-1-phosphate  (cytosol)
   Genes: PNP
   Evidence: PMID 2301, 37803

17. HMR_4452, EC 2.4.2.8
   GMP + PPi <-> guanine + PRPP  (cytosol)
   Genes: HPRT1
   Evidence: PMID 15178494, 17081813, 7402756

18. HMR_4518, EC 3.5.4.3
   guanine + H2O -> NH3 + xanthine  (cytosol)
   Genes: GDA
   Evidence: PMID 10348987, 14342518, 16742482, 4821397, 4822729, 950009

19. HMR_4664, EC 2.4.2.22
   PRPP + xanthine -> PPi + xanthosine-5-phosphate  (cytosol)
   Genes: HPRT1

20. HMR_4046, EC 6.3.5.2
   ATP + glutamine + H2O + xanthosine-5-phosphate -> AMP + glutamate + GMP + 2 H+ + PPi  (cytosol)
   Genes: GMPS
   Evidence: PMID 3436958, 6260205, 8089153

21. HMR_4020, EC 2.7.4.8
   ADP + GDP <-> ATP + GMP  (cytosol)
   Genes: GUK1
   Evidence: PMID 8663313

22. HMR_4419, EC 1.7.1.7
   GMP + H+ + NADPH -> IMP + NADP+ + NH3  (cytosol)
   Genes: GMPR2 or GMPR
   Evidence: PMID 12009299, 12669231

23. HMR_4038, EC 3.5.4.10
   FAICAR <-> H2O + IMP  (cytosol)
   Genes: ATIC
   Evidence: PMID 8567683, 9332377

24. HMR_4040, EC 1.1.1.205
   H2O + IMP + NAD+ -> H+ + NADH + xanthosine-5-phosphate  (cytosol)
   Genes: IMPDH1 or IMPDH2
   Evidence: PMID 4371273

25. HMR_4453, EC 6.3.4.1
   ATP + NH3 + xanthosine-5-phosphate -> AMP + GMP + H+ + PPi  (cytosol)
   Genes: GMPS
   Evidence: PMID 6260205, 6698284, 7559506, 7706277, 8089153

26. HMR_4449, EC 3.1.3.5
   GMP + H2O -> guanosine + Pi  (cytosol)
   Genes: ACP3 or NT5C2 or NT5C1A or NT5C3A or NT5C or NT5E or NT5C3B or RBAK or NT5C1B or NT5M
   Evidence: PMID 10899995

27. HMR_4705, EC 3.1.3.5
   H2O + xanthosine-5-phosphate -> Pi + xanthosine  (cytosol)
   Genes: ACP3 or NT5C2 or NT5C1A or NT5C3A or NT5C or NT5E or NT5C3B or RBAK or NT5C1B or NT5M
   Evidence: PMID 11690631, 17405878, 6284244, 7999131

28. HMR_4042, EC 6.3.4.4
   aspartate + GTP + IMP -> adenylosuccinate + GDP + 2 H+ + Pi  (cytosol)
   Genes: ADSS2 or ADSS1
   Evidence: PMID 1592113

29. HMR_4412, EC 4.3.2.2
   AMP + fumarate <-> adenylosuccinate  (cytosol)
   Genes: TNRC6B or ADSL
   Evidence: PMID 1872474

30. HMR_4417, EC 3.1.3.5
   H2O + IMP -> inosine + Pi  (cytosol)
   Genes: ACP3 or NT5C2 or NT5C1A or NT5C3A or NT5C or NT5E or NT5C3B or RBAK or NT5C1B or NT5M
   Evidence: PMID 11690631, 7999131

31. HMR_4603, EC 2.4.2.1, 2.4.2.4
   2-deoxy-D-ribose-1-phosphate + guanine <-> deoxyguanosine + Pi  (cytosol)
   Genes: TYMP or PNP
   Evidence: PMID 2301, 37803

32. HMR_4600, EC 2.7.1.113
   ATP + deoxyguanosine -> ADP + dGMP + H+  (cytosol)
   Genes: DGUOK
   Evidence: PMID 15748706

33. HMR_4602, EC 3.1.3.5
   dGMP + H2O -> deoxyguanosine + Pi  (cytosol)
   Genes: ACP3 or NT5C2 or NT5C1A or NT5C3A or NT5C or NT5E or NT5C3B or RBAK or NT5C1B or NT5M
   Evidence: PMID 11690631, 17405878, 6284244, 7999131

34. HMR_5353, EC 2.7.4.8
   ADP + dGDP <-> ATP + dGMP  (cytosol)
   Genes: GUK1
   Evidence: PMID 164875, 211390, 3024975, 4307347, 5552394

35. HMR_4085, EC 2.4.2.7
   AMP + PPi <-> adenine + PRPP  (cytosol)
   Genes: APRT
   Evidence: PMID 6778226, 692402

36. HMR_4695, EC 2.4.2.1, 2.4.2.4
   2-deoxy-D-ribose-1-phosphate + adenine <-> deoxyadenosine + Pi  (cytosol)
   Genes: TYMP or PNP
   Evidence: PMID 2301, 37803

37. HMR_4694, EC 3.5.4.4
   deoxyadenosine + H2O -> deoxyinosine + NH3  (cytosol)
   Genes: ADA2 or ADA
   Evidence: PMID 12381379, 4625871, 9388

38. HMR_4709, EC 2.4.2.1, 2.4.2.4
   2-deoxy-D-ribose-1-phosphate + hypoxanthine <-> deoxyinosine + Pi  (cytosol)
   Genes: TYMP or PNP
   Evidence: PMID 2301, 37803

39. HMR_4406, EC 2.4.2.14
   glutamine + H2O + PRPP -> 5-phosphoribosylamine + glutamate + PPi  (cytosol)
   Genes: PPAT
   Evidence: PMID 447621, 8380692

40. HMR_4799, EC 6.3.4.13
   5-phosphoribosylamine + ATP + glycine -> ADP + GAR + H+ + Pi  (cytosol)
   Genes: GART
   Evidence: PMID 8299947

41. HMR_4520, EC 1.17.3.2
   H2O + hypoxanthine + O2 -> H2O2 + xanthine  (cytosol)
   Genes: XDH
   Evidence: PMID 11993848, 1643670, 3010873, 8343533

42. HMR_4081, EC 3.1.3.5
   AMP + H2O -> adenosine + Pi  (extracellular)
   Genes: ACP3 or NT5C2 or NT5C1A or NT5C3A or NT5C or NT5E or NT5C3B or RBAK or NT5C1B or NT5M
   Evidence: PMID 1550832

43. HMR_4482, EC 3.5.4.4
   adenosine + H2O -> inosine + NH3  (extracellular)
   Genes: ADA2 or ADA
   Evidence: PMID 15016824

44. HMR_4082, EC 3.1.3.5
   AMP + H2O -> adenosine + Pi  (mitochondria)
   Genes: ACP3 or NT5C2 or NT5C1A or NT5C3A or NT5C or NT5E or NT5C3B or RBAK or NT5C1B or NT5M
   Evidence: PMID 1550832

45. HMR_4022, EC 4.6.1.1, 4.6.1.2
   GTP -> cGMP + PPi  (cytosol)
   Genes: GUCY1B1 or GUCY2C or ADCY2 or GUCY2F or ADCY7 or ADCY4 or GUCY2D or ADCY3 or ADCY10 or GUCY1A2 or ADCY8 or NPR2 or ADCY9 or GUCY1A1 or ADCY1 or NPR1 or ADCY5 or ADCY6
   Evidence: PMID 11952099

46. HMR_4048, EC 3.1.4.17, 3.1.4.35
   cGMP + H2O -> GMP + H+  (cytosol)
   Genes: PDE4A or PDE8A or PDE6C or PDE4C or ENSG00000112541 or PDE8B or PDE4D or PDE1A or PDE1B or PDE11A or PDE6A or PDE6B or IL18BP or PDE5A or PDE6H or PDE3B or PDE1C or PDE6D or PDE9A or PDE7B or PDE3A or PDE4B or PDE6G or PDE2A or PDE7A
   Evidence: PMID 14604994

47. HMR_4080, EC 3.5.4.17, 3.5.4.6
   AMP + H2O -> IMP + NH3  (cytosol)
   Genes: AMPD2 or AMPD1 or AMPD3
   Evidence: PMID 12482028, 7034783

48. HMR_4086, EC 2.4.2.7
   AMP + PPi <-> adenine + PRPP  (extracellular)
   Genes: APRT
   Evidence: PMID 6778226, 692402

49. HMR_4134, EC 3.6.1.5, 3.6.1.6, 3.6.1.42
   GDP + H2O -> GMP + H+ + Pi  (extracellular)
   Genes: ENTPD2 or ENTPD1 or ENTPD3 or CANT1 or ENTPD5 or ENTPD8 or ENTPD4 or ENTPD6
   Evidence: PMID 8529670

50. HMR_4450, EC 3.1.3.5
   GMP + H2O -> guanosine + Pi  (extracellular)
   Genes: ACP3 or NT5C2 or NT5C1A or NT5C3A or NT5C or NT5E or NT5C3B or RBAK or NT5C1B or NT5M
   Evidence: PMID 10899995

51. HMR_4135, EC 2.7.4.8
   ADP + GDP <-> ATP + GMP  (mitochondria)
   Genes: GUK1
   Evidence: PMID 8663313

52. HMR_4451, EC 2.7.1.73
   ADP + GMP + H+ -> ATP + guanosine  (mitochondria)

53. HMR_4168, EC 3.6.1.19, 3.6.1.8
   GTP + H2O -> GMP + H+ + PPi  (cytosol)
   Genes: ITPA
   Evidence: PMID 11278832, 4310599

54. HMR_4171, EC 2.7.1.40
   GDP + H+ + PEP -> GTP + pyruvate  (cytosol)
   Genes: PKM or PKLR
   Evidence: PMID 1009117, 7154942

55. HMR_4290, EC 3.6.1.5
   H2O + ITP -> H+ + IDP + Pi  (extracellular)
   Genes: ENTPD1 or ENTPD3 or ENTPD8
   Evidence: PMID 15652174, 16752921, 17095758

56. HMR_4486, EC 2.7.1.1
   glucose + ITP -> glucose-6-phosphate + H+ + IDP  (cytosol)
   Genes: HKDC1 or HK1 or HK2 or HK3
   Evidence: PMID 16906315, 7061426, 7150652, 8717435

57. HMR_4291, EC 2.7.4.6
   ADP + ITP <-> ATP + IDP  (cytosol)
   Genes: NME1-NME2 or NME3 or NME4 or NME5 or NME7 or NME6 or NME1 or NME2
   Evidence: PMID 11768308

58. HMR_4488, EC 2.7.1.1
   fructose + ITP -> fructose-6-phosphate + H+ + IDP  (cytosol)
   Genes: HKDC1 or HK1 or HK2 or HK3
   Evidence: PMID 16906315, 7061426, 7150652, 8717435

59. HMR_4492, EC 2.7.1.1
   ITP + mannose -> H+ + IDP + mannose-6-phosphate  (cytosol)
   Genes: HKDC1 or HK1 or HK2 or HK3
   Evidence: PMID 16906315, 7061426, 7150652, 8717435

60. HMR_4495, EC 2.7.1.1
   glucosamine + ITP -> glucosamine-6-phosphate + H+ + IDP  (cytosol)
   Genes: HKDC1 or HK1 or HK2 or HK3
   Evidence: PMID 16906315, 7061426, 7150652, 8717435

61. HMR_4611, EC 1.17.4.1
   ATP + thioredoxin -> dATP + H2O + oxidized thioredoxin  (cytosol)
   Genes: RRM2B or TXN or RRM1 or RRM2
   Evidence: PMID 6121703, 8074691

62. HMR_4487, EC 2.7.1.1
   dATP + glucose -> dADP + glucose-6-phosphate + H+  (cytosol)
   Genes: HKDC1 or HK1 or HK2 or HK3
   Evidence: PMID 16906315, 7061426, 7150652, 8717435

63. HMR_4421, EC 2.7.1.40
   dADP + H+ + PEP -> dATP + pyruvate  (cytosol)
   Genes: PKM or PKLR
   Evidence: PMID 1009117, 7154942

64. HMR_4489, EC 2.7.1.1
   dATP + fructose -> dADP + fructose-6-phosphate + H+  (cytosol)
   Genes: HKDC1 or HK1 or HK2 or HK3
   Evidence: PMID 16906315, 7061426, 7150652, 8717435

65. HMR_4480, EC 2.7.4.11, 2.7.4.3
   ADP + dADP <-> ATP + dAMP  (cytosol)
   Genes: AK2 or ACADVL or AK6 or ACOX3 or AK1 or ACADM or AK7 or AK3 or ACAD8 or AK5 or AK9 or AK4 or AK8 or ACAD9
   Evidence: PMID 11768308

66. HMR_4632, EC 3.1.3.5
   dAMP + H2O -> deoxyadenosine + Pi  (cytosol)
   Genes: ACP3 or NT5C2 or NT5C1A or NT5C3A or NT5C or NT5E or NT5C3B or RBAK or NT5C1B or NT5M
   Evidence: PMID 11690631, 17405878, 6284244, 7999131

67. HMR_4044, EC 2.7.4.6
   ADP + dATP <-> ATP + dADP  (cytosol)
   Genes: NME1-NME2 or NME3 or NME4 or NME5 or NME7 or NME6 or NME1 or NME2
   Evidence: PMID 11768308

68. HMR_4493, EC 2.7.1.1
   dATP + mannose -> dADP + H+ + mannose-6-phosphate  (cytosol)
   Genes: HKDC1 or HK1 or HK2 or HK3
   Evidence: PMID 16906315, 7061426, 7150652, 8717435

69. HMR_4496, EC 2.7.1.1
   dATP + glucosamine -> dADP + glucosamine-6-phosphate + H+  (cytosol)
   Genes: HKDC1 or HK1 or HK2 or HK3
   Evidence: PMID 16906315, 7061426, 7150652, 8717435

70. HMR_4612, EC 1.17.4.1
   ADP + thioredoxin -> dADP + H2O + oxidized thioredoxin  (cytosol)
   Genes: RRM2B or TXN or RRM1 or RRM2
   Evidence: PMID 6121703, 8074691

71. HMR_4614, EC 1.17.4.1
   GTP + thioredoxin -> dGTP + H2O + oxidized thioredoxin  (cytosol)
   Genes: RRM2B or TXN or RRM1 or RRM2
   Evidence: PMID 6121703, 8074691

72. HMR_4570, EC 2.7.4.6
   ADP + dGTP <-> ATP + dGDP  (cytosol)
   Genes: NME1-NME2 or NME3 or NME4 or NME5 or NME7 or NME6 or NME1 or NME2
   Evidence: PMID 11768308, 2546816, 2832402

73. HMR_4573, EC 2.7.1.40
   dGDP + H+ + PEP -> dGTP + pyruvate  (cytosol)
   Genes: PKM or PKLR
   Evidence: PMID 1009117, 7154942

74. HMR_4615, EC 1.17.4.1
   GDP + thioredoxin -> dGDP + H2O + oxidized thioredoxin  (cytosol)
   Genes: RRM2B or TXN or RRM1 or RRM2
   Evidence: PMID 6121703, 8074691

75. HMR_4617, EC 1.17.4.1
   CTP + thioredoxin -> dCTP + H2O + oxidized thioredoxin  (cytosol)
   Genes: RRM2B or TXN or RRM1 or RRM2
   Evidence: PMID 6121703, 8074691

76. HMR_4618, EC 1.17.4.1
   thioredoxin + UTP -> dUTP + H2O + oxidized thioredoxin  (cytosol)
   Genes: RRM2B or TXN or RRM1 or RRM2
   Evidence: PMID 6121703, 8074691

77. HMR_4619, EC 1.17.4.1
   CDP + thioredoxin -> dCDP + H2O + oxidized thioredoxin  (cytosol)
   Genes: RRM2B or TXN or RRM1 or RRM2
   Evidence: PMID 6121703, 8074691

78. HMR_4621, EC 1.17.4.1
   thioredoxin + UDP -> dUDP + H2O + oxidized thioredoxin  (cytosol)
   Genes: RRM2B or TXN or RRM1 or RRM2
   Evidence: PMID 6121703, 8074691

79. HMR_4804, EC 4.1.1.21
   5-phosphoribosyl-4-carboxy-5-aminoimidazole + H+ <-> AIR + CO2  (cytosol)
   Genes: PAICS
   Evidence: PMID 4772278

80. HMR_4808, EC 6.3.5.3
   ATP + glutamine + H2O + N-formyl-GAR -> 5-phosphoribosylformylglycinamidine + ADP + glutamate + H+ + Pi  (cytosol)
   Genes: PFAS
   Evidence: PMID 6722784

81. HMR_4802, EC 6.3.3.1
   5-phosphoribosylformylglycinamidine + ATP -> ADP + AIR + 2 H+ + Pi  (cytosol)
   Genes: GART
   Evidence: PMID 4084560

82. HMR_4810, EC 6.3.2.6
   5-phosphoribosyl-4-carboxy-5-aminoimidazole + aspartate + ATP -> ADP + H+ + Pi + SAICAR  (cytosol)
   Genes: PAICS
   Evidence: PMID 17224163

83. HMR_4812, EC 4.3.2.2
   AICAR + fumarate <-> SAICAR  (cytosol)
   Genes: TNRC6B or ADSL
   Evidence: PMID 1872474

84. HMR_4814, EC 2.1.2.3
   10-formyl-THF + AICAR <-> FAICAR + THF  (cytosol)
   Genes: ATIC
   Evidence: PMID 11381136

85. HMR_5301, EC 2.7.1.48
   GTP + uridine -> GDP + H+ + UMP  (cytosol)
   Genes: UCK1 or UCK2 or UCKL1

86. HMR_6603, EC 1.11.1.7
   H2O2 + urate <-> alloxan + 2 H+ + urea  (extracellular)
   Genes: PRDX6 or EPX or PXDN or PXDNL or LPO
   Evidence: PMID 10600166

87. HMR_6609, EC 3.5.2.5
   allantoin + H2O <-> allantoate + H+  (cytosol)
   Evidence: PMID 11342423, 8248161

88. HMR_7144, EC 3.6.1.13, 3.6.1.53
   ADP-ribose + H2O -> AMP + 2 H+ + ribose-5-phosphate  (cytosol)
   Genes: TRPM2 or NUDT5 or ADPRM or NUDT9

89. HMR_8755, EC 1.17.3.2
   H2O + hypoxanthine + O2 -> H2O2 + xanthine  (peroxisome)
   Genes: XDH

90. HMR_4648, EC 1.17.1.4
   H2O + NAD+ + xanthine -> H+ + NADH + urate  (peroxisome)
   Genes: XDH
   Evidence: PMID 11246119, 12632927

91. HMR_4650, EC 1.17.3.2
   H2O + O2 + xanthine -> H2O2 + urate  (peroxisome)
   Genes: XDH
   Evidence: PMID 16087479, 1643670, 16756494, 18600557, 8343533

92. HMR_4016, EC 2.7.4.6
   ADP + GTP <-> ATP + GDP  (cytosol)
   Genes: NME1-NME2 or NME3 or NME4 or NME5 or NME7 or NME6 or NME1 or NME2
   Evidence: PMID 11768308

93. HMR_4018, EC 2.7.4.6
   ADP + GTP <-> ATP + GDP  (mitochondria)
   Genes: NME1-NME2 or NME3 or NME4 or NME5 or NME7 or NME6 or NME1 or NME2
   Evidence: PMID 11768308

94. HMR_4420, EC 2.7.4.6
   ADP + dATP -> ATP + dADP  (mitochondria)
   Genes: NME1-NME2 or NME3 or NME4 or NME5 or NME7 or NME6 or NME1 or NME2
   Evidence: PMID 11768308

95. HMR_4572, EC 2.7.4.6
   ADP + dGTP -> ATP + dGDP  (mitochondria)
   Genes: NME1-NME2 or NME3 or NME4 or NME5 or NME7 or NME6 or NME1 or NME2
   Evidence: PMID 11768308, 2546816, 2832402

Genes: ENTPD2, ENTPD1, ENTPD3, CANT1, ENTPD5, ENTPD8, ENTPD4, ENTPD6, GUCY1B1, GUCY2C, ADCY2, GUCY2F, ADCY7, ADCY4, GUCY2D, ADCY3, ADCY10, GUCY1A2, ADCY8, NPR2, ADCY9, GUCY1A1, ADCY1, NPR1, ADCY5, ADCY6, AK2, AK6, AK1, AK7, AK3, AK5, AK9, AK4, AK8, TAF9, ACP3, NT5C2, NT5C1A, NT5C3A, NT5C, NT5E, NT5C3B, RBAK, NT5C1B, NT5M, ADK, DCK, PDE4A, PDE8A, PDE6C, PDE4C, ENSG00000112541, PDE8B, PDE4D, PDE1A, PDE1B, PDE11A, PDE6A, PDE6B, IL18BP, PDE5A, PDE6H, PDE3B, PDE1C, PDE6D, PDE9A, PDE7B, PDE3A, PDE4B, PDE6G, PDE2A, PDE7A, GUK1, ATIC, IMPDH1, IMPDH2, ADSS2, ADSS1, GMPS, AMPD2, AMPD1, AMPD3, APRT, ITPA, PKM, PKLR, PPAT, TNRC6B, ADSL, HPRT1, GMPR2, GMPR, ACADVL, ACOX3, ACADM, ACAD8, ACAD9, ADA2, ADA, HKDC1, HK1, HK2, HK3, GDA, XDH, PNP, DGUOK, TYMP, RRM2B, TXN, RRM1, RRM2, GART, PAICS, PFAS, UCK1, UCK2, UCKL1, PRDX6, EPX, PXDN, PXDNL, LPO, TRPM2, NUDT5, ADPRM, NUDT9, NME1-NME2, NME3, NME4, NME5, NME7, NME6, NME1, NME2